One subsystem of SRR9220087.asm1 (Gibbons-Lab/2021_microbiome_course_data), a genome-scale metabolic model of an organism or community that the file does not name: 44 reactions and 44 genes.
The model file names no subsystems; reactions are grouped by the subsystem or pathway that their identifiers have in BiGG, VMH, KEGG or MetaCyc, so a group may be only a fragment of its pathway.

- Chloride [periplasm] => Chloride [cytosol]. Chloride ion transport in via diffusion (periplasm), no gene assigned.
- ATP [cytosol] + Copper [cytosol] + H2O [cytosol] => ADP [cytosol] + Copper [periplasm] + H+ [cytosol] + Phosphate [cytosol]. Copper (Cu+2) ABC transporter (periplasm) (EC 3.6.3.4), encoded by k141_31_16 or k141_66_5. Rhea 10376, 10377; MetaNetX MNXR96950.
- Hydrogen cyanide + Thiosulfate => H+ + Sulfite + Thiocyanate in the periplasm. Cyanide sulfurtransferase (periplasmic) (EC 2.8.1.1), encoded by k141_8_17. Rhea 16881, 16882; KEGG R01931; MetaNetX MNXR138187.
- ATP [cytosol] + Fe(III)dicitrate [periplasm] + H2O [cytosol] => ADP [cytosol] + 2 Citrate [cytosol] + Iron (Fe3+) [cytosol] + H+ [cytosol] + Phosphate [cytosol]. Iron transport from ferric-dicitrate via ABC system (periplasm), encoded by k141_17_127 or k141_31_13 or (k141_17_127 and k141_17_128) or (k141_17_128 and k141_31_13). MetaNetX MNXR99508.
- ATP [cytosol] + Iron (Fe3+) [periplasm] + H2O [cytosol] => ADP [cytosol] + Iron (Fe3+) [cytosol] + H+ [cytosol] + Phosphate [cytosol]. Iron (III) transport via ABC system (periplasm to cytoplasm) (EC 3.6.3.30), encoded by k141_85_6. Rhea 12332, 12333; MetaNetX MNXR99525.
- ATP [cytosol] + Fe-enterobactin [periplasm] + H2O [cytosol] => ADP [cytosol] + Fe-enterobactin [cytosol] + H+ [cytosol] + Phosphate [cytosol]. Fe-enterobactin transport via ABC system (periplasm) (EC 3.6.3.34), encoded by k141_17_127 or (k141_17_127 and k141_17_128). MetaNetX MNXR99546.
- Flavin adenine dinucleotide reduced + 2 Fe-enterobactin => 2 Enterochelin + Flavin adenine dinucleotide oxidized + 2 Fe2+ + 2 H+ in the cytosol. Fe-enterobactin reduction (Fe(III)-unloading), no gene assigned. MetaNetX MNXR99543.
- Fe2+ [cytosol] + H+ [periplasm] => Fe2+ [periplasm] + H+ [cytosol]. Iron (Fe+2) transport out via proton antiport (periplasm), no gene assigned. Rhea 29439, 29440; MetaNetX MNXR99506.
- ATP [cytosol] + Fe2+ [periplasm] + H2O [cytosol] => ADP [cytosol] + Fe2+ [cytosol] + H+ [cytosol] + Phosphate [cytosol]. Iron (II) transport via ABC system (periplasm), encoded by k141_11_1 or k141_35_62 or k141_74_56. MetaNetX MNXR99504.
- Fe2+ [periplasm] + H+ [periplasm] => Fe2+ [cytosol] + H+ [cytosol]. Iron (II) transport in via proton symport (periplasm), encoded by k141_66_14. Rhea 29579, 29580; MetaNetX MNXR99501.
- Enterochelin [periplasm] + H+ [periplasm] => Enterochelin [extracellular space] + H+ [cytosol]. Enterochelin transport (secretion periplasm), no gene assigned. MetaNetX MNXR99548.
- Hydrogen sulfide + 2 O2 => 2 H+ + Sulfate in the cytosol. Hydrogen sulfide oxidation, spontaneous (no gene). MetaNetX MNXR100493.
- ATP [cytosol] + H2O [cytosol] + Mercury charged 2 [cytosol] => ADP [cytosol] + H+ [cytosol] + Mercury charged 2 [periplasm] + Phosphate [cytosol]. Mercury (Hg+2) ABC transporter (periplasm), encoded by k141_31_16. MetaNetX MNXR100623.
- Magnesium [periplasm] => Magnesium [cytosol]. Magnesium (+2) transport in via diffusion, encoded by k141_44_24. Rhea 29827, 29828; MetaNetX MNXR101507.
- ATP [cytosol] + H2O [cytosol] + Magnesium [periplasm] => ADP [cytosol] + H+ [cytosol] + Magnesium [cytosol] + Phosphate [cytosol]. Magnesium (Mg+2) ABC transporter (ubtake, periplasm) (EC 3.6.3.2), encoded by k141_35_1 or k141_44_24 or k141_44_51. Rhea 10260, 10261; MetaNetX MNXR101505.
- ATP [cytosol] + H2O [cytosol] + Manganese [periplasm] => ADP [cytosol] + H+ [cytosol] + Manganese [cytosol] + Phosphate [cytosol]. Manganese Mn2 transport via ABC system periplasm (EC 3.6.3.35), encoded by k141_11_1 or k141_44_11. Rhea 17365, 17366; MetaNetX MNXR101680.
- Nitrous oxide [periplasm] <=> Nitrous oxide [cytosol]. Nitrious oxide transport (diffusion), spontaneous (no gene). MetaNetX MNXR101797.
- 2 H+ [periplasm] + Sodium [cytosol] => 2 H+ [cytosol] + Sodium [periplasm]. Sodium proton antiporter (H:NA is 2) (periplasm), encoded by k141_52_75. Rhea 29251, 29252; MetaNetX MNXR101915.
- Ammonium [periplasm] <=> Ammonium [cytosol]. Ammonia reversible transport (periplasm), encoded by k141_74_142 (can also be spontaneous). Rhea 28747, 28748; MetaNetX MNXR101950.
- H+ [periplasm] + Nitrite [periplasm] => H+ [cytosol] + Nitrite [cytosol]. Nitrite transport in via proton symport, reversible (periplasm), encoded by k141_17_1. MetaNetX MNXR101984.
- O2 [periplasm] <=> O2 [cytosol]. O2 transport via diffusion (periplasm), spontaneous (no gene). MetaNetX MNXR102090.
- H+ [periplasm] + Phosphate [periplasm] => H+ [cytosol] + Phosphate [cytosol]. Phosphate reversible transport via symport (periplasm), encoded by k141_13_2. Rhea 29939, 29940; MetaNetX MNXR102872.
- ATP [cytosol] + H2O [cytosol] + Phosphate [periplasm] => ADP [cytosol] + H+ [cytosol] + 2 Phosphate [cytosol]. Phosphate transport via ABC system (uptake, periplasm) (EC 3.6.3.27), encoded by (k141_13_10 and k141_13_11 and k141_13_12) or (k141_13_10 and k141_13_12 and k141_31_11) or (k141_13_11 and k141_13_12 and k141_35_32) or (k141_13_10 and k141_13_11 and k141_13_12 and k141_35_32). Rhea 24440, 24441; MetaNetX MNXR102870.
- ATP [cytosol] + H2O [cytosol] + Salmochelin-S4-Fe-III [periplasm] => ADP [cytosol] + H+ [cytosol] + Phosphate [cytosol] + Salmochelin-S4-Fe-III [cytosol]. Salmochelin S4 Fe III transport via ABC system periplasm, encoded by k141_17_127 or (k141_17_127 and k141_17_128). MetaNetX MNXR104256.
- Flavin adenine dinucleotide reduced + 2 Salmochelin-S4-Fe-III => Flavin adenine dinucleotide oxidized + 2 Fe2+ + 4 H+ + 2 Salmochelin-S4 in the cytosol. Salmochelin S4 Fe III reduction Fe III unloading, no gene assigned. MetaNetX MNXR104253.
- H+ [periplasm] + Salmochelin-S4 [periplasm] => H+ [cytosol] + Salmochelin-S4 [extracellular space]. Salmochelin S4 transport secretion periplasm, no gene assigned. MetaNetX MNXR104261.
- Selenite [extracellular space] <=> Selenite [cytosol]. Selenite transport via diffusion, cytosol, no gene assigned. Rhea 34891, 34892; MetaNetX MNXR104325.
- ATP [cytosol] + H2O [cytosol] + Selenate [periplasm] => ADP [cytosol] + H+ [cytosol] + Phosphate [cytosol] + Selenate [cytosol]. Selenatenate transport via ABC system (periplasm), encoded by k141_59_19 or (k141_76_15 and k141_85_6).
- Menaquinol 8 + Selenate => H2O + Menaquinone 8 + Selenite in the cytosol. Selenate reductase, encoded by k141_17_7. Rhea 34939, 34940; MetaNetX MNXR104323.
- 2 H+ [periplasm] + Selenate [periplasm] => 2 H+ [cytosol] + Selenate [cytosol]. Selenate transport via proton symport (periplasm), encoded by k141_76_15 and k141_85_6. MetaNetX MNXR104328.
- ATP [cytosol] + H2O [cytosol] + Selenite [periplasm] => ADP [cytosol] + H+ [cytosol] + Phosphate [cytosol] + Selenite [cytosol]. Selenite ABC transporter (periplasm), encoded by k141_76_15 and k141_85_6.
- H+ [periplasm] + Selenite [periplasm] => H+ [cytosol] + Selenite [cytosol]. Selenite transport via proton symport (periplasm), encoded by k141_76_15 and k141_85_6. MetaNetX MNXR104445.
- ATP [cytosol] + H2O [cytosol] + Sulfate [periplasm] => ADP [cytosol] + H+ [cytosol] + Phosphate [cytosol] + Sulfate [cytosol]. Sulfate transport via ABC system (periplasm) (EC 3.6.3.25), encoded by k141_22_18 or k141_60_18 or k141_85_6 or k141_85_7 or (k141_76_15 and k141_85_6). Rhea 10192, 10193; MetaNetX MNXR104655.
- ATP [cytosol] + H2O [cytosol] + Thiosulfate [periplasm] => ADP [cytosol] + H+ [cytosol] + Phosphate [cytosol] + Thiosulfate [cytosol]. Thiosulfate transport via ABC system (periplasm) (EC 3.6.3.25), encoded by k141_22_18 or k141_85_6 or (k141_76_15 and k141_85_6). Rhea 29871, 29872; MetaNetX MNXR104964.
- ATP [cytosol] + Cadmium [cytosol] + H2O [cytosol] => ADP [cytosol] + Cadmium [periplasm] + H+ [cytosol] + Phosphate [cytosol]. Cadmium (Cd+2) ABC transporter (periplasm) (EC 3.6.3.3, 3.6.3.46), encoded by k141_31_16. Rhea 12132, 12133; MetaNetX MNXR96495.
- Cadmium [periplasm] => Cadmium [cytosol]. Cadmium (+2) transport in via permease (no H+), no gene assigned. Rhea 28707, 28708; MetaNetX MNXR96499.
- ATP [cytosol] + Co2+ [cytosol] + H2O [cytosol] => ADP [cytosol] + Co2+ [periplasm] + H+ [cytosol] + Phosphate [cytosol]. Cobalt (Co+2) ABC transporter (periplasm), encoded by k141_31_16 or (k141_61_2 and k141_74_113). Rhea 32779, 32780; MetaNetX MNXR96819.
- ATP [cytosol] + Co2+ [periplasm] + H2O [cytosol] => ADP [cytosol] + Co2+ [cytosol] + H+ [cytosol] + Phosphate [cytosol]. Cobalt II transport via ABC system periplasm I, encoded by k141_74_113 or k141_9_24 or (k141_61_2 and k141_74_113). Rhea 32779, 32780; MetaNetX MNXR96862.
- H+ [periplasm] + Potassium [periplasm] => H+ [cytosol] + Potassium [cytosol]. Potassium transport in via proton symport (periplasm), encoded by k141_68_7. Rhea 28490, 28491; MetaNetX MNXR100951.
- H+ [periplasm] + Potassium [cytosol] => H+ [cytosol] + Potassium [periplasm]. Potassium transport out via proton antiport (periplasm), encoded by k141_31_36 or k141_44_4. Rhea 29467, 29468; MetaNetX MNXR100939.
- ATP [cytosol] + H2O [cytosol] + Nickel [cytosol] => ADP [cytosol] + H+ [cytosol] + Nickel [periplasm] + Phosphate [cytosol]. Nickle (Ni+2) ABC transporter (periplasm) (EC 3.6.3.24), encoded by k141_31_16. Rhea 15557, 15558; MetaNetX MNXR101955.
- ATP [cytosol] + H2O [cytosol] + Nickel [periplasm] => ADP [cytosol] + H+ [cytosol] + Nickel [cytosol] + Phosphate [cytosol]. Nickel transport via ABC system (uptake, periplasm) (EC 3.6.3.24), encoded by k141_44_51 or k141_82_20 or k141_82_21 or (k141_31_69 and k141_82_20) or (k141_61_2 and k141_74_113) or (k141_82_20 and k141_82_3) or (k141_6_2 and k141_74_112 and k141_74_113). Rhea 15557, 15558; MetaNetX MNXR101959.
- ATP [cytosol] + H2O [cytosol] + Zinc [cytosol] => ADP [cytosol] + H+ [cytosol] + Phosphate [cytosol] + Zinc [periplasm]. Zinc (Zn+2) ABC transporter, efflux (periplasm) (EC 3.6.3.5), encoded by k141_31_16. Rhea 20621, 20622; MetaNetX MNXR105277.
- ATP [cytosol] + H2O [cytosol] + Zinc [periplasm] => ADP [cytosol] + H+ [cytosol] + Phosphate [cytosol] + Zinc [cytosol]. Zinc (Zn+2) transport via ABC system (periplasm) (EC 3.6.3.5), encoded by k141_31_13 or k141_44_11 or k141_61_12 or k141_74_153. Rhea 29795, 29796; MetaNetX MNXR105281.

Genes: k141_31_16, k141_61_2, k141_74_113, k141_66_5, k141_8_17, k141_9_24, k141_11_1, k141_35_62, k141_74_56, k141_66_14, k141_17_127, k141_31_13, k141_17_128, k141_85_6, k141_68_7, k141_31_36, k141_44_4, k141_44_24, k141_35_1, k141_44_51, k141_44_11, k141_52_75, k141_74_142, k141_82_20, k141_82_21, k141_31_69, k141_82_3, k141_6_2, k141_74_112, k141_17_1, k141_13_2, k141_13_10, k141_13_11, k141_13_12, k141_31_11, k141_35_32, k141_17_7, k141_59_19, k141_76_15, k141_22_18, k141_60_18, k141_85_7, k141_61_12, k141_74_153

Subsystem: Inorganic Ion Transport and Metabolism